vanillin and vanillate degradation II in an organism or community that the file does not name
Subsystem of GCA_000026225.1 (dienerlab/2026_strain_course), a genome-scale metabolic model of an organism or community that the file does not name. It holds 4 reactions and 7 genes.

- H2O + NAD + Vanillin → 2 H+ + NADH + Vanillate in the cytosol. vanillin:NAD oxidoreductase (EC 1.2.1.67), encoded by CU928158_2_1428 or CU928158_2_1459 or CU928158_2_1518 or CU928158_2_2914 or CU928158_2_3404 or CU928158_2_382.
- H+ + O2 + NADH + Vanillate → H2O + NAD + Formaldehyde + Protocatechuate in the cytosol. vanillate:oxygen oxidoreductase (demethylating) (EC 1.14.13.82), encoded by CU928158_2_739.
- H2O + NAD + Protocatechualdehyde ⇌ H+ + NADH + Protocatechuate in the cytosol. Vanillin: NAD oxidoreductase (34dhbald) (EC 1.2.1.67), encoded by CU928158_2_1428 or CU928158_2_1459 or CU928158_2_1518 or CU928158_2_2914 or CU928158_2_3404 or CU928158_2_382.
- NAD + D-glucose-6-phosphate → H+ + NADH + 6-phospho-D-glucono-1-5-lactone in the cytosol. G6PDH1 (EC 1.2.1.67), encoded by CU928158_2_1428 or CU928158_2_1518 or CU928158_2_2914 or CU928158_2_382.